GCA_025148125.1 (dienerlab/2026_strain_course): polyphosphate metabolism
Organism: an organism or community that the file does not name
3 reactions and 2 genes.

1. polyphosphate kinase (rxn00104_c0), EC 2.7.4.1
   PPi + ATP <=> ADP + Triphosphate  (cytosol)
   Genes: CP102267_1_1211 or CP102267_1_901

2. Guanosine 3'-diphosphate 5'-triphosphate 5'-phosphohydrolase (rxn02449_c0), EC 3.6.1.40
   H2O + Guanosine 5'-triphosphate,3'-diphosphate => Phosphate + H+ + Guanosine 3',5'-bis(diphosphate)  (cytosol)

3. polyphosphate kinase (rxn09176_c0), EC 2.7.4.1
   Phosphate + ATP => PPi + ADP  (cytosol)
   Genes: CP102267_1_1211 or CP102267_1_901

Genes: CP102267_1_1211, CP102267_1_901